One subsystem of bin_7_acI-B2 (celawson87/reverseEcology), a genome-scale metabolic model of an organism or community that the file does not name: 8 reactions and 11 genes.
The model file names no subsystems; reactions are grouped by the subsystem or pathway that their identifiers have in BiGG, VMH, KEGG or MetaCyc, so a group may be only a fragment of its pathway.

- UDP-glucose <=> UDP-galactose in the cytosol. UDPglucose 4-epimerase (EC 5.1.3.2), encoded by bin_7_acI-B2_CDS_3362 or bin_7_acI-B2_CDS_2484 or bin_7_acI-B2_CDS_2236 or bin_7_acI-B2_CDS_2880 or bin_7_acI-B2_CDS_3109.
- UTP + D-Galactose 1-phosphate <=> PPi + UDP-galactose in the cytosol. UTP:alpha-D-hexose-1-phosphate uridylyltransferase (EC 2.7.7.10), encoded by bin_7_acI-B2_CDS_2697.
- H2O + Manninotriose => Galactose + Melibiose in the cytosol. rxn03838 (EC 3.2.1.22), encoded by bin_7_acI-B2_CDS_3576 or bin_7_acI-B2_CDS_2284.
- ATP + Galactose <=> ADP + D-Galactose 1-phosphate in the cytosol. ATP:D-galactose 1-phosphotransferase (EC 2.7.1.6), encoded by bin_7_acI-B2_CDS_2282 or bin_7_acI-B2_CDS_3578.
- H2O + Melibiose <=> D-Glucose + Galactose in the cytosol. alpha-D-Glucoside glucohydrolase (EC 3.2.1.22), encoded by bin_7_acI-B2_CDS_3576 or bin_7_acI-B2_CDS_2284.
- H2O + Stachyose => Galactose + Melitose in the cytosol. a-galactosidase (stachyose) (EC 3.2.1.22), encoded by bin_7_acI-B2_CDS_3576 or bin_7_acI-B2_CDS_2284.
- H2O + Melitose => Sucrose + Galactose in the cytosol. Raffinose galactohydrolase (EC 3.2.1.22), encoded by bin_7_acI-B2_CDS_3576 or bin_7_acI-B2_CDS_2284.
- D-Tagatose 1,6-biphosphate <=> Glycerone-phosphate + Glyceraldehyde3-phosphate in the cytosol. D-Tagatose 1,6-bisphosphate triosephosphate lyase (EC 4.1.2.40), encoded by bin_7_acI-B2_CDS_3955.

Subsystem: Galactose metabolism